A KEGG organism pathway
Organism: Pseudomonas avellanae (Prokaryotes > Bacteria > other Gammaproteobacteria > Pseudomonas) (part 9 of 9)
The steps and any description are KEGG's general ones. This genome's genes are matched to them by orthology.

Further reactions:
Nitroalkane <=> Nitrite. Ethylnitronate + Oxygen + Reduced FMN <=> Acetaldehyde + Nitrite + FMN + H2O (R00025, EC 1.13.12.16). Catalysed by nitronate monooxygenase: BKM03_13075, BKM03_14115.
Peptide <=> L-Proline. Peptide + H2O <=> L-Proline + Peptide (R00135, EC 3.4.11.5). Catalysed by proline iminopeptidase: pip (BKM03_27170).
(R)-Malate <=> Pyruvate. (R)-Malate + NAD+ <=> Pyruvate + CO2 + NADH + H+ (R00215, EC 1.1.1.83). Catalysed by tartrate dehydrogenase/decarboxylase / D-malate dehydrogenase: BKM03_16010.
L-Asparagine <=> L-Aspartate. L-Asparagine + H2O <=> L-Aspartate + Ammonia (R00485, EC 3.5.1.1). Catalysed by L-asparaginase: BKM03_29470.
Formamide <=> Ammonia. Formamide + H2O <=> Formate + Ammonia (R00524, EC 3.5.1.49). Catalysed by formamidase: amiF (BKM03_07615), BKM03_22025.
Nitrile <=> Ammonia. Nitrile + 2 H2O <=> Carboxylate + Ammonia (R00540, EC 3.5.5.1). Catalysed by nitrilase: BKM03_00080.
L-Asparagine <=> L-Aspartate. ATP + L-Aspartate + L-Glutamine + H2O <=> AMP + Diphosphate + L-Asparagine + L-Glutamate (R00578, EC 6.3.5.4). Catalysed by asparagine synthase (glutamine-hydrolysing): BKM03_21610.
ITP <=> IMP. ITP + H2O <=> IMP + Diphosphate (R00720, EC 3.6.1.66). Catalysed by XTP/dITP diphosphohydrolase: rdgB; nucleoside triphosphate diphosphatase: BKM03_21290.
ITP <=> IDP. ATP + IDP <=> ADP + ITP (R00722, EC 2.7.4.6). Catalysed by nucleoside-diphosphate kinase: BKM03_08015.
Ethanol <=> Acetaldehyde. Ethanol + NADP+ <=> Acetaldehyde + NADPH + H+ (R00746, EC 1.1.1.2). Catalysed by alcohol dehydrogenase (NADP+): BKM03_15770, BKM03_18360.
Ethanol <=> Acetaldehyde. Ethanol + NAD+ <=> Acetaldehyde + NADH + H+ (R00754, EC 1.1.1.1). Catalysed by S-(hydroxymethyl)glutathione dehydrogenase / alcohol dehydrogenase: BKM03_08715; alcohol dehydrogenase, propanol-preferring: BKM03_00840; alcohol dehydrogenase: BKM03_23210.
Mannitol <=> D-Fructose. Mannitol + NAD+ <=> D-Fructose + NADH + H+ (R00868, EC 1.1.1.67). Catalysed by mannitol 2-dehydrogenase: BKM03_15725.
D-Sorbitol <=> D-Fructose. D-Sorbitol + NAD+ <=> D-Fructose + NADH + H+ (R00875, EC 1.1.1.-). Catalysed by galactitol 2-dehydrogenase / sorbitol dehydrogenase: BKM03_02055.
D-Ribose <=> D-Ribose 5-phosphate. ATP + D-Ribose <=> ADP + D-Ribose 5-phosphate (R01051, EC 2.7.1.15). Catalysed by ribokinase: rbsK (BKM03_17480).
ADP-ribose <=> D-Ribose 5-phosphate. ADP-ribose + H2O <=> AMP + D-Ribose 5-phosphate (R01054, EC 3.6.1.13, 3.6.1.-). Catalysed by ADP-ribose diphosphatase: nudF (BKM03_26145); ADP compounds hydrolase: BKM03_28665.
2-Oxosuccinamate <=> Oxaloacetate. 2-Oxosuccinamate + H2O <=> Oxaloacetate + Ammonia (R00348, EC 3.5.1.3). Catalysed by omega-amidase: BKM03_08065.
Acyl-[acyl-carrier protein] <=> trans-2,3-Dehydroacyl-[acyl-carrier protein]. Acyl-[acyl-carrier protein] + NADP+ <=> trans-2,3-Dehydroacyl-[acyl-carrier protein] + NADPH + H+ (R01404, EC 1.3.1.10). Catalysed by enoyl-[acyl-carrier protein] reductase I: BKM03_10460.
5-Methylcytosine <=> Thymine. 5-Methylcytosine + H2O <=> Thymine + Ammonia (R01411, EC 3.5.4.1). Catalysed by cytosine/creatinine deaminase: BKM03_21770.
D-Xylose <=> D-Xylulose (R01432, EC 5.3.1.5). Catalysed by xylose isomerase: xylA.
Cob(I)alamin <=> Cobamide coenzyme. ATP + Cob(I)alamin <=> Triphosphate + Cobamide coenzyme (R01492, EC 2.5.1.17). Catalysed by cob(I)alamin adenosyltransferase: BKM03_23730; cob(I)alamin adenosyltransferase: cobO.
2-Amino-2-deoxy-D-gluconate <=> 2-Dehydro-3-deoxy-D-gluconate. 2-Amino-2-deoxy-D-gluconate <=> 2-Dehydro-3-deoxy-D-gluconate + Ammonia (R01544, EC 4.3.1.9). Catalysed by glucosaminate ammonia-lyase: trxB (BKM03_06735).
Deoxycytidine <=> dCMP. dCMP + H2O <=> Deoxycytidine + Orthophosphate (R01664, EC 3.1.3.5). Catalysed by 5'-nucleotidase: BKM03_17895; 5'/3'-nucleotidase: BKM03_08735.
Pyridoxal <=> Pyridoxamine. Pyridoxamine + H2O + Oxygen <=> Pyridoxal + Ammonia + Hydrogen peroxide (R01710, EC 1.4.3.5). Catalysed by pyridoxamine 5'-phosphate oxidase: pdxH.
Pyridoxal <=> Pyridoxine. Pyridoxine + Oxygen <=> Pyridoxal + Hydrogen peroxide (R01711, EC 1.4.3.5). Catalysed by pyridoxamine 5'-phosphate oxidase: pdxH.
(R)-S-Lactoylglutathione <=> (R)-Lactate. (R)-S-Lactoylglutathione + H2O <=> Glutathione + (R)-Lactate (R01736, EC 3.1.2.6). Catalysed by hydroxyacylglutathione hydrolase: gloB (BKM03_10495).
2-Keto-D-gluconic acid <=> D-Gluconic acid. D-Gluconic acid + NADP+ <=> 2-Keto-D-gluconic acid + NADPH + H+ (R01739, EC 1.1.1.215). Catalysed by glyoxylate/hydroxypyruvate/2-ketogluconate reductase: BKM03_06925.
O-Acetyl-L-homoserine <=> L-Homoserine. Acetyl-CoA + L-Homoserine <=> CoA + O-Acetyl-L-homoserine (R01776, EC 2.3.1.31). Catalysed by homoserine O-acetyltransferase/O-succinyltransferase: BKM03_26570.
Quinate <=> 3-Dehydroquinate. Quinate + NAD+ <=> 3-Dehydroquinate + NADH + H+ (R01872, EC 1.1.1.24). Catalysed by quinate/shikimate dehydrogenase (NAD+): BKM03_17595.
Quinate <=> 3-Dehydroquinate. Quinate + PQQ <=> PQQH2 + 3-Dehydroquinate (R01873, EC 1.1.5.8). Catalysed by quinate dehydrogenase (quinone): BKM03_16540.
Imidazole-4-acetaldehyde <=> Imidazole-4-acetate. Imidazole-4-acetaldehyde + NAD+ + H2O <=> Imidazole-4-acetate + NADH + H+ (R04065, EC 1.2.1.3). Catalysed by aldehyde dehydrogenase (NAD+): BKM03_10940, BKM03_20210.
N-Methylhistamine <=> Methylimidazole acetaldehyde. N-Methylhistamine + H2O + Oxygen <=> Methylimidazole acetaldehyde + Ammonia + Hydrogen peroxide (R04674, EC 1.4.3.4). Catalysed by monoamine oxidase: BKM03_13890, BKM03_26705.
Nicotinamide-beta-riboside <=> Nicotinamide D-ribonucleotide. Nicotinamide D-ribonucleotide + H2O <=> Nicotinamide-beta-riboside + Orthophosphate (R02323, EC 3.1.3.5). Catalysed by 5'-nucleotidase: BKM03_17895; 5'/3'-nucleotidase: BKM03_08735.
Nicotinamide D-ribonucleotide <=> NAD+. NAD+ + H2O <=> AMP + Nicotinamide D-ribonucleotide (R00103, EC 3.6.1.22, 3.6.1.9). Catalysed by NAD+ diphosphatase: BKM03_15640; nucleoside triphosphate diphosphatase: BKM03_21290.
Nicotinamide D-ribonucleotide <=> NAD+. ATP + Nicotinamide D-ribonucleotide <=> Diphosphate + NAD+ (R00137, EC 2.7.7.18). Catalysed by nicotinate-nucleotide adenylyltransferase: BKM03_25370.
Nicotinamide D-ribonucleotide <=> Nicotinate D-ribonucleotide. Nicotinamide D-ribonucleotide + H2O <=> Nicotinate D-ribonucleotide + Ammonia (R02322, EC 3.5.1.42). Catalysed by nicotinamide-nucleotide amidase: BKM03_08765.
Deoxyuridine <=> dUMP. dUMP + H2O <=> Deoxyuridine + Orthophosphate (R02102, EC 3.1.3.5). Catalysed by 5'-nucleotidase: BKM03_17895; 5'/3'-nucleotidase: BKM03_08735.
(R)-Lactaldehyde <=> Methylglyoxal. (R)-Lactaldehyde + NAD+ <=> Methylglyoxal + NADH + H+ (R02527, EC 1.1.1.79). Catalysed by glyoxylate/hydroxypyruvate reductase: BKM03_01400.
(R)-S-Lactoylglutathione <=> Methylglyoxal. (R)-S-Lactoylglutathione <=> Glutathione + Methylglyoxal (R02530, EC 4.4.1.5). Catalysed by lactoylglutathione lyase: gloA (BKM03_13575).
beta-D-Fructose 6-phosphate <=> alpha-D-Glucose 6-phosphate. alpha-D-Glucose 6-phosphate <=> beta-D-Fructose 6-phosphate (R02740, EC 5.3.1.9). Catalysed by glucose-6-phosphate isomerase: BKM03_05650.
2-Deoxy-D-ribose 5-phosphate <=> D-Glyceraldehyde 3-phosphate. 2-Deoxy-D-ribose 5-phosphate <=> D-Glyceraldehyde 3-phosphate + Acetaldehyde (R01066, EC 4.1.2.4). Catalysed by deoxyribose-phosphate aldolase: deoC (BKM03_05720).
2-Deoxy-D-ribose 5-phosphate <=> Deoxyribose. 2-Deoxy-D-ribose 5-phosphate + ADP <=> Deoxyribose + ATP (R02750, EC 2.7.1.15). Catalysed by ribokinase: rbsK.
3-Oxoacyl-[acyl-carrier protein] <=> (3R)-3-Hydroxyacyl-[acyl-carrier protein]. (3R)-3-Hydroxyacyl-[acyl-carrier protein] + NADP+ <=> 3-Oxoacyl-[acyl-carrier protein] + NADPH + H+ (R02767, EC 1.1.1.100). Catalysed by 3-oxoacyl-[acyl-carrier protein] reductase: BKM03_04265, fabG, BKM03_18930, BKM03_22780, BKM03_23665, BKM03_26875.
(3R)-3-Hydroxyacyl-[acyl-carrier protein] <=> trans-2,3-Dehydroacyl-[acyl-carrier protein]. (3R)-3-Hydroxyacyl-[acyl-carrier protein] <=> trans-2,3-Dehydroacyl-[acyl-carrier protein] + H2O (R10208, EC 4.2.1.59). Catalysed by 3-hydroxyacyl-[acyl-carrier protein] dehydratase / trans-2-decenoyl-[acyl-carrier protein] isomerase: BKM03_18220; 3-hydroxyacyl-[acyl-carrier-protein] dehydratase: fabZ.
UDP-N-acetylmuramoyl-L-alanine <=> UDP-N-acetylmuramoyl-L-alanyl-D-glutamate. ATP + UDP-N-acetylmuramoyl-L-alanine + D-Glutamate <=> ADP + Orthophosphate + UDP-N-acetylmuramoyl-L-alanyl-D-glutamate (R02783, EC 6.3.2.9). Catalysed by UDP-N-acetylmuramoylalanine--D-glutamate ligase: BKM03_23800.
UDP-N-acetylmuramoyl-L-alanyl-gamma-D-glutamyl-L-lysine <=> UDPMurNAc(oyl-L-Ala-D-gamma-Glu-L-Lys-D-Ala-D-Ala). ATP + UDP-N-acetylmuramoyl-L-alanyl-gamma-D-glutamyl-L-lysine + D-Alanyl-D-alanine <=> ADP + Orthophosphate + UDPMurNAc(oyl-L-Ala-D-gamma-Glu-L-Lys-D-Ala-D-Ala) (R04573, EC 6.3.2.10). Catalysed by UDP-N-acetylmuramoyl-tripeptide--D-alanyl-D-alanine ligase: BKM03_23810.
UDPMurNAc(oyl-L-Ala-D-gamma-Glu-L-Lys-D-Ala-D-Ala) <=> MurAc(oyl-L-Ala-D-gamma-Glu-L-Lys-D-Ala-D-Ala)-diphospho-undecaprenol. UDPMurNAc(oyl-L-Ala-D-gamma-Glu-L-Lys-D-Ala-D-Ala) + di-trans,poly-cis-Undecaprenyl phosphate <=> UMP + MurAc(oyl-L-Ala-D-gamma-Glu-L-Lys-D-Ala-D-Ala)-diphospho-undecaprenol (R05629, EC 2.7.8.13). Catalysed by phospho-N-acetylmuramoyl-pentapeptide-transferase: BKM03_23805.
MurAc(oyl-L-Ala-D-gamma-Glu-L-Lys-D-Ala-D-Ala)-diphospho-undecaprenol <=> Undecaprenyl-diphospho-N-acetylmuramoyl-(N-acetylglucosamine)-L-alanyl-gamma-D-glutamyl-L-lysyl-D-alanyl-D-alanine. MurAc(oyl-L-Ala-D-gamma-Glu-L-Lys-D-Ala-D-Ala)-diphospho-undecaprenol + UDP-N-acetyl-alpha-D-glucosamine <=> Undecaprenyl-diphospho-N-acetylmuramoyl-(N-acetylglucosamine)-L-alanyl-gamma-D-glutamyl-L-lysyl-D-alanyl-D-alanine + UDP (R05662, EC 2.4.1.227). Catalysed by UDP-N-acetylglucosamine--N-acetylmuramyl-(pentapeptide) pyrophosphoryl-undecaprenol N-acetylglucosamine transferase: murG.
XTP <=> Xanthosine 5'-phosphate. XTP + H2O <=> Xanthosine 5'-phosphate + Diphosphate (R02720, EC 3.6.1.66). Catalysed by XTP/dITP diphosphohydrolase: rdgB.
5-Hydroxyindoleacetaldehyde <=> Serotonin. Serotonin + H2O + Oxygen <=> 5-Hydroxyindoleacetaldehyde + Ammonia + Hydrogen peroxide (R02908, EC 1.4.3.4). Catalysed by monoamine oxidase: BKM03_13890, BKM03_26705.
Pantetheine <=> Pantetheine 4'-phosphate. ATP + Pantetheine <=> ADP + Pantetheine 4'-phosphate (R02971, EC 2.7.1.33). Catalysed by type III pantothenate kinase: BKM03_03450.
UDP-N-acetylmuramoyl-L-alanine <=> UDP-N-acetylmuramate. ATP + UDP-N-acetylmuramate + L-Alanine <=> ADP + Orthophosphate + UDP-N-acetylmuramoyl-L-alanine (R03193, EC 6.3.2.8). Catalysed by UDP-N-acetylmuramate--alanine ligase: BKM03_23785.
4-Trimethylammoniobutanal <=> 4-Trimethylammoniobutanoate. 4-Trimethylammoniobutanal + NAD+ + H2O <=> 4-Trimethylammoniobutanoate + NADH + H+ (R03283, EC 1.2.1.3). Catalysed by aldehyde dehydrogenase (NAD+): BKM03_10940, BKM03_20210.
2-Carboxy-2,5-dihydro-5-oxofuran-2-acetate <=> 3-Carboxy-cis,cis-muconate (R03307, EC 5.5.1.2). Catalysed by 3-carboxy-cis,cis-muconate cycloisomerase: BKM03_17635.
3-Carboxy-cis,cis-muconate <=> 3,4-Dihydroxybenzoate. 3,4-Dihydroxybenzoate + Oxygen <=> 3-Carboxy-cis,cis-muconate (R01631, EC 1.13.11.3). Catalysed by protocatechuate 3,4-dioxygenase, alpha subunit: pcaG (BKM03_17645); protocatechuate 3,4-dioxygenase, beta subunit: pcaH (BKM03_17650).
2-Carboxy-2,5-dihydro-5-oxofuran-2-acetate <=> 2-Oxo-2,3-dihydrofuran-5-acetate. 2-Carboxy-2,5-dihydro-5-oxofuran-2-acetate <=> 2-Oxo-2,3-dihydrofuran-5-acetate + CO2 (R03470, EC 4.1.1.44). Catalysed by 4-carboxymuconolactone decarboxylase: pcaC (BKM03_17630), BKM03_24155.
3'-AMP <=> Adenosine. 3'-AMP + H2O <=> Adenosine + Orthophosphate (R01562, EC 3.1.3.6). Catalysed by 5'/3'-nucleotidase: BKM03_08735.
3'-UMP <=> Uridine. 3'-UMP + H2O <=> Uridine + Orthophosphate (R01877, EC 3.1.3.6). Catalysed by 5'/3'-nucleotidase: BKM03_08735.
Cyanate <=> Carbamate. Cyanate + H+ + HCO3- <=> CO2 + Carbamate (R03546, EC 4.2.1.104). Catalysed by cyanate lyase: cynS (BKM03_19920).
Carbamate <=> Carbamoyl phosphate. ATP + Carbamate <=> ADP + Carbamoyl phosphate (R01395, EC 6.3.5.5). Catalysed by carbamoyl-phosphate synthase large subunit: carB; carbamoyl-phosphate synthase small subunit: BKM03_24285.
D-Allose 6-phosphate <=> D-Allulose 6-phosphate (R09030, EC 5.3.1.6). Catalysed by ribose 5-phosphate isomerase B: rpiB.
Hydrogen selenide <=> Selenophosphoric acid. ATP + Hydrogen selenide + H2O <=> AMP + Selenophosphoric acid + Orthophosphate (R03595, EC 2.7.9.3). Catalysed by selenide, water dikinase: BKM03_04635.
Glutaminyl-tRNA <=> L-Glutamine. ATP + L-Glutamine + tRNA(Gln) <=> AMP + Diphosphate + Glutaminyl-tRNA (R03652, EC 6.1.1.18). Catalysed by glutaminyl-tRNA synthetase: BKM03_10350.
Aminoacetone <=> Methylglyoxal. Aminoacetone + H2O + Oxygen <=> Methylglyoxal + Ammonia + Hydrogen peroxide (R02529, EC 1.4.3.4). Catalysed by monoamine oxidase: BKM03_13890, BKM03_26705.
Phylloquinone <=> Phylloquinol. Phylloquinone + NADH + H+ <=> Phylloquinol + NAD+ (R03816, EC 1.6.5.2). Catalysed by NAD(P)H dehydrogenase (quinone): BKM03_21095; NAD(P)H dehydrogenase (quinone): BKM03_21340; NAD(P)H dehydrogenase (quinone): BKM03_16900.
Glutaminyl-tRNA <=> L-Glutamyl-tRNA(Gln). Glutaminyl-tRNA + L-Glutamate + Orthophosphate + ADP <=> L-Glutamyl-tRNA(Gln) + L-Glutamine + ATP + H2O (R03905, EC 6.3.5.7). Catalysed by aspartyl-tRNA(Asn)/glutamyl-tRNA(Gln) amidotransferase subunit A: BKM03_13125, BKM03_22800, BKM03_24135; aspartyl-tRNA(Asn)/glutamyl-tRNA(Gln) amidotransferase subunit B: gatB (BKM03_24140); aspartyl-tRNA(Asn)/glutamyl-tRNA(Gln) amidotransferase subunit C: BKM03_24130.
3'-CMP <=> Cytidine. 3'-CMP + H2O <=> Cytidine + Orthophosphate (R02370, EC 3.1.3.6). Catalysed by 5'/3'-nucleotidase: BKM03_08735.
2-Hydroxyglutarate <=> 2-Hydroxyglutaryl-CoA. Acetyl-CoA + 2-Hydroxyglutarate <=> Acetate + 2-Hydroxyglutaryl-CoA (R04000, EC 2.8.3.12). Catalysed by glutaconate CoA-transferase, subunit A: BKM03_23340; glutaconate CoA-transferase, subunit B: BKM03_23335.
3-Hydroxyisovaleryl-CoA <=> 3-Methylcrotonyl-CoA. 3-Hydroxyisovaleryl-CoA <=> 3-Methylcrotonyl-CoA + H2O (R04137, EC 4.2.1.17). Catalysed by enoyl-CoA hydratase: BKM03_13265; 3-hydroxyacyl-CoA dehydrogenase / enoyl-CoA hydratase / 3-hydroxybutyryl-CoA epimerase / enoyl-CoA isomerase: fadB.
(2S,3S)-3-Hydroxy-2-methylbutanoyl-CoA <=> 2-Methylacetoacetyl-CoA. (2S,3S)-3-Hydroxy-2-methylbutanoyl-CoA + NAD+ <=> 2-Methylacetoacetyl-CoA + NADH + H+ (R04203, EC 1.1.1.35). Catalysed by 3-hydroxyacyl-CoA dehydrogenase / enoyl-CoA hydratase / 3-hydroxybutyryl-CoA epimerase / enoyl-CoA isomerase: fadB.
(2S,3S)-3-Hydroxy-2-methylbutanoyl-CoA <=> 2-Methylbut-2-enoyl-CoA. (2S,3S)-3-Hydroxy-2-methylbutanoyl-CoA <=> 2-Methylbut-2-enoyl-CoA + H2O (R04204, EC 4.2.1.17). Catalysed by enoyl-CoA hydratase: BKM03_13265; 3-hydroxyacyl-CoA dehydrogenase / enoyl-CoA hydratase / 3-hydroxybutyryl-CoA epimerase / enoyl-CoA isomerase: fadB.
2-Methylbut-2-enoyl-CoA <=> (S)-2-Methylbutanoyl-CoA. (S)-2-Methylbutanoyl-CoA + Acceptor <=> 2-Methylbut-2-enoyl-CoA + Reduced acceptor (R03172, EC 1.3.8.7). Catalysed by acyl-CoA dehydrogenase: BKM03_15505.
5-Hydroxyindoleacetaldehyde <=> 5-Hydroxyindoleacetate. 5-Hydroxyindoleacetaldehyde + NAD+ + H2O <=> 5-Hydroxyindoleacetate + H+ + NADH (R04903, EC 1.2.1.3). Catalysed by aldehyde dehydrogenase (NAD+): BKM03_10940, BKM03_20210.
5-Hydroxykynurenamine <=> 4,6-Dihydroxyquinoline. 5-Hydroxykynurenamine + H2O + Oxygen <=> 4,6-Dihydroxyquinoline + Ammonia + Hydrogen peroxide + H2O (R04908, EC 1.4.3.4). Catalysed by monoamine oxidase: BKM03_13890, BKM03_26705.
L-Selenocystathionine <=> Selenohomocysteine. L-Selenocystathionine + H2O <=> Selenohomocysteine + Ammonia + Pyruvate (R04941, EC 4.4.1.13). Catalysed by cysteine-S-conjugate beta-lyase: metC.
Selenohomocysteine <=> L-Selenomethionine. Selenohomocysteine + 5-Methyltetrahydropteroyltri-L-glutamate <=> L-Selenomethionine + Tetrahydropteroyltri-L-glutamate (R09365, EC 2.1.1.13, 2.1.1.14). Catalysed by 5-methyltetrahydrofolate--homocysteine methyltransferase: BKM03_15575; 5-methyltetrahydropteroyltriglutamate--homocysteine methyltransferase: BKM03_22670.
L-Selenomethionine <=> Selenomethionyl-tRNA(Met). ATP + L-Selenomethionine + tRNA(Met) <=> AMP + Diphosphate + Selenomethionyl-tRNA(Met) (R04773, EC 6.1.1.10). Catalysed by methionyl-tRNA synthetase: BKM03_14145, metG (BKM03_22505).
Guanosine 3'-phosphate <=> Guanosine. Guanosine 3'-phosphate + H2O <=> Guanosine + Orthophosphate (R02148, EC 3.1.3.6). Catalysed by 5'/3'-nucleotidase: BKM03_08735.
trans-3-Chloroacrylic acid <=> trans-3-Chloroallyl aldehyde. trans-3-Chloroallyl aldehyde + H2O <=> trans-3-Chloroacrylic acid + 2 H+ (R05237, EC 1.2.1.3). Catalysed by aldehyde dehydrogenase (NAD+): BKM03_10940, BKM03_20210.
trans-3-Chloroallyl aldehyde <=> trans-3-Chloro-2-propene-1-ol. trans-3-Chloro-2-propene-1-ol + NAD+ <=> trans-3-Chloroallyl aldehyde + NADH + H+ (R05233, EC 1.1.1.1). Catalysed by S-(hydroxymethyl)glutathione dehydrogenase / alcohol dehydrogenase: BKM03_08715; alcohol dehydrogenase, propanol-preferring: BKM03_00840; alcohol dehydrogenase: BKM03_23210.
cis-3-Chloroacrylic acid <=> cis-3-Chloroallyl aldehyde. cis-3-Chloroallyl aldehyde + H2O <=> cis-3-Chloroacrylic acid + 2 H+ (R05238, EC 1.2.1.3). Catalysed by aldehyde dehydrogenase (NAD+): BKM03_10940, BKM03_20210.
cis-3-Chloroallyl aldehyde <=> cis-3-Chloro-2-propene-1-ol. cis-3-Chloro-2-propene-1-ol + NAD+ <=> cis-3-Chloroallyl aldehyde + NADH + H+ (R05234, EC 1.1.1.1). Catalysed by S-(hydroxymethyl)glutathione dehydrogenase / alcohol dehydrogenase: BKM03_08715; alcohol dehydrogenase, propanol-preferring: BKM03_00840; alcohol dehydrogenase: BKM03_23210.
Chloroacetic acid <=> Chloroacetaldehyde. Chloroacetaldehyde + NAD+ + H2O <=> Chloroacetic acid + NADH + H+ (R05286, EC 1.2.1.3). Catalysed by aldehyde dehydrogenase (NAD+): BKM03_10940, BKM03_20210.
Chloroacetic acid <=> Glycolate. Chloroacetic acid + H2O <=> Glycolate + Hydrochloric acid (R05287, EC 3.8.1.2). Catalysed by 2-haloacid dehalogenase: BKM03_01345.
cis-2-Chloro-4-carboxymethylenebut-2-en-1,4-olide <=> 2-Chloromaleylacetate. cis-2-Chloro-4-carboxymethylenebut-2-en-1,4-olide + H2O <=> 2-Chloromaleylacetate (R05511, EC 3.1.1.45). Catalysed by carboxymethylenebutenolidase: BKM03_11055, BKM03_15165.
Biuret <=> Urea-1-carboxylate. Biuret + H2O <=> Urea-1-carboxylate + Ammonia (R05563, EC 3.5.1.84). Catalysed by biuret amidohydrolase: BKM03_07610.
D-Galactarate <=> 5-Dehydro-4-deoxy-D-glucarate. D-Galactarate <=> 5-Dehydro-4-deoxy-D-glucarate + H2O (R05608, EC 4.2.1.42). Catalysed by galactarate dehydratase: garD (BKM03_24675).
Cobalt-precorrin 3 <=> Cobalt-precorrin 4. Cobalt-precorrin 3 + S-Adenosyl-L-methionine <=> Cobalt-precorrin 4 + S-Adenosyl-L-homocysteine (R05809, EC 2.1.1.131). Catalysed by cobalt-precorrin 5A hydrolase / cobalt-factor III methyltransferase / precorrin-3B C17-methyltransferase: cobJ.
L-Allothreonine <=> Glycine. L-Allothreonine <=> Glycine + Acetaldehyde (R06171, EC 4.1.2.48). Catalysed by threonine aldolase: BKM03_02345, BKM03_20490.
(R,R)-Tartaric acid <=> 2-Hydroxy-3-oxosuccinate. (R,R)-Tartaric acid + NAD+ <=> 2-Hydroxy-3-oxosuccinate + NADH + H+ (R06180, EC 1.1.1.93). Catalysed by tartrate dehydrogenase/decarboxylase / D-malate dehydrogenase: BKM03_16010.
(6Z,9Z,12Z)-Octadecatrienoic acid <=> Linoleate. Linoleate + 2 Reduced ferredoxin + Oxygen + 2 H+ <=> (6Z,9Z,12Z)-Octadecatrienoic acid + 2 Oxidized ferredoxin + 2 H2O (R07063, EC 1.14.19.46). Catalysed by sn-1 linoleoyl-lipid 6-desaturase: BKM03_28990.
4-Fluorocatechol <=> 3-Fluoro-cis,cis-muconate. 4-Fluorocatechol + Oxygen <=> 3-Fluoro-cis,cis-muconate (R08115, EC 1.13.11.1). Catalysed by catechol 1,2-dioxygenase: catA.
3-Fluoro-cis,cis-muconate <=> 4-Fluoromuconolactone (R08116, EC 5.5.1.1). Catalysed by muconate cycloisomerase: BKM03_11125.
4-Fluoromuconolactone <=> 2-Maleylacetate. 4-Fluoromuconolactone + H2O <=> 2-Maleylacetate + Hydrofluoric acid (R08121, EC 3.1.1.45). Catalysed by carboxymethylenebutenolidase: BKM03_11055, BKM03_15165.
1D-chiro-Inositol <=> 1-Keto-D-chiro-inositol. 1D-chiro-Inositol + NAD+ <=> 1-Keto-D-chiro-inositol + NADH + H+ (R09951, EC 1.1.1.369). Catalysed by myo-inositol 2-dehydrogenase / D-chiro-inositol 1-dehydrogenase: BKM03_11765.
1-Keto-D-chiro-inositol <=> 2,4,6/3,5-Pentahydroxycyclohexanone (R09952, EC 5.3.99.11). Catalysed by 2-keto-myo-inositol isomerase: BKM03_11755.
Linamarin <=> Acetone cyanohydrin. Linamarin + H2O <=> Acetone cyanohydrin + beta-D-Glucose (R10040, EC 3.2.1.21). Catalysed by beta-glucosidase: BKM03_10605, BKM03_12410, BKM03_13235, BKM03_23240.
(S)-2-Aminobutanoate <=> 2-Oxobutanoate. (S)-2-Aminobutanoate + 2-Oxoglutarate <=> 2-Oxobutanoate + L-Glutamate (R10991, EC 2.6.1.42). Catalysed by branched-chain amino acid aminotransferase: BKM03_07460.
(S)-2-Aminobutanoate <=> gamma-L-Glutamyl-L-2-aminobutyrate. ATP + L-Glutamate + (S)-2-Aminobutanoate <=> ADP + Orthophosphate + gamma-L-Glutamyl-L-2-aminobutyrate (R10993, EC 6.3.2.2). Catalysed by glutamate---cysteine ligase: BKM03_01870.
gamma-L-Glutamyl-L-2-aminobutyrate <=> Ophthalmate. ATP + gamma-L-Glutamyl-L-2-aminobutyrate + Glycine <=> ADP + Orthophosphate + Ophthalmate (R10994, EC 6.3.2.3). Catalysed by glutathione synthase: BKM03_26495.
H. pylori KDO2-lipid IVA <=> Stearoyl-KDO2-lipid IVA. Octadecanoyl-[acyl-carrier protein] + H. pylori KDO2-lipid IVA <=> Stearoyl-KDO2-lipid IVA + Acyl-carrier protein (R12193, EC 2.3.1.-). Catalysed by Kdo2-lipid IVA lauroyltransferase/acyltransferase: BKM03_00115, BKM03_09655.
Acyl-[acyl-carrier protein] <=> Acyl phosphate. Acyl-[acyl-carrier protein] + Orthophosphate <=> Acyl phosphate + Acyl-carrier protein (R12240, EC 2.3.1.274). Catalysed by phosphate acyltransferase: BKM03_09840.
Daidzin <=> Daidzein. Daidzin + H2O <=> Daidzein + beta-D-Glucose (R13051, EC 3.2.1.21). Catalysed by beta-glucosidase: BKM03_10605, BKM03_12410, BKM03_13235, BKM03_23240.
Acyl-[acyl-carrier protein] + Malonyl-[acyl-carrier protein] <=> 3-Oxoacyl-[acyl-carrier protein] + CO2 + Acyl-carrier protein (R02768, EC 2.3.1.179, 2.3.1.41). Catalysed by 3-oxoacyl-[acyl-carrier-protein] synthase I: BKM03_18225, BKM03_26865; 3-oxoacyl-[acyl-carrier-protein] synthase II: fabF, BKM03_26880.

Other genes on the map:
ccoN (BKM03_19540): cytochrome-c oxidase, cbb3-type subunit I [K00404; EC 7.1.1.9]
ccoO (BKM03_19545): cytochrome-c oxidase, cbb3-type subunit II [K00405]
ccoP (BKM03_19555): cytochrome-c oxidase, cbb3-type subunit III [K00406]
BKM03_19550: CcoQ/FixQ family Cbb3-type cytochrome c oxidase assembly chaperone [K00407]
BKM03_01770: acyl-CoA desaturase [K00507; EC 1.14.19.1]
BKM03_29850: ATP synthase subunit A [K02108]
BKM03_29840: ATP synthase subunit B [K02109]
BKM03_29845: ATP synthase subunit C [K02110]
atpA (BKM03_29830): ATP synthase subunit alpha [K02111; EC 7.1.2.2, 7.2.2.1]
atpD (BKM03_29820): ATP synthase subunit beta [K02112; EC 7.1.2.2, 7.2.2.1]
BKM03_29835: ATP synthase subunit delta [K02113]
BKM03_29815: F0F1 ATP synthase subunit epsilon [K02114]
BKM03_29825: ATP synthase subunit gamma [K02115]
BKM03_27660: cytochrome c oxidase assembly protein [K02258]
BKM03_07435: cytochrome o ubiquinol oxidase subunit III [K02299]
cyoD (BKM03_07440): cytochrome o ubiquinol oxidase subunit IV [K02300]
waaC (BKM03_26285): lipopolysaccharide heptosyltransferase I [K02841; EC 2.4.99.23]
waaF (BKM03_26290): lipopolysaccharide heptosyltransferase II [K02843; EC 2.4.99.24]
BKM03_26280: glucosyltransferase I RfaG [K02844; EC 2.4.1.-]
BKM03_26275: lipopolysaccharide core heptose(I) kinase RfaP [K02848; EC 2.7.1.235]
BKM03_23820: penicillin-binding protein 2 [K03587; EC 3.4.16.4]
BKM03_02465: monofunctional biosynthetic peptidoglycan transglycosylase [K03814; EC 2.4.99.28]
BKM03_14475: aromatic ring-hydroxylating dioxygenase subunit alpha [K03862; EC 1.14.13.82]
BKM03_14470: oxidoreductase [K03863]
BKM03_05450: NAD(P)/FAD-dependent oxidoreductase [K03885; EC 1.6.5.9]
mrcB (BKM03_05740): penicillin-binding protein 1B [K05365; EC 2.4.99.28, 3.4.16.4]
BKM03_27005: penicillin-binding protein 1A [K05366; EC 2.4.99.28, 3.4.16.4]
BKM03_25475: penicillin-binding protein 1C [K05367; EC 2.4.99.28]
mrdA (BKM03_16890): penicillin-binding protein 2 [K05515; EC 3.4.16.4]
mrdA (BKM03_25355): penicillin-binding protein 2 [K05515; EC 3.4.16.4]
BKM03_25330: D-alanyl-D-alanine carboxypeptidase [K07258; EC 3.4.16.4]
dacB (BKM03_17715): D-alanyl-D-alanine carboxypeptidase/D-alanyl-D-alanine-endopeptidase [K07259; EC 3.4.16.4, 3.4.21.-]
BKM03_19195: cytochrome c family protein [K08738]
BKM03_14160: L-lysine 6-monooxygenase [K10531; EC 1.14.13.195, 1.14.13.196]
BKM03_12610: AGE family epimerase/isomerase [K18479; EC 5.3.1.31]
BKM03_02490: phosphorylcholine phosphatase [K21830; EC 3.1.3.75]

This pathway is Metabolic pathways - Pseudomonas avellanae.
KEGG pathway pavl01100

Modules complete in this genome:
Valine/isoleucine biosynthesis, pyruvate => valine / 2-oxobutanoate => isoleucine (M00019)
Serine biosynthesis, glycerate-3P => serine (M00020)
Cysteine biosynthesis, serine => cysteine (M00021)
Shikimate pathway, phosphoenolpyruvate + erythrose-4P => chorismate (M00022)
Tryptophan biosynthesis, chorismate => tryptophan (M00023)
Phenylalanine biosynthesis, chorismate => phenylpyruvate => phenylalanine (M00024)
Riboflavin biosynthesis, plants and bacteria, GTP => riboflavin/FMN/FAD (M00125)
Tetrahydrofolate biosynthesis, GTP => THF (M00126)
Histidine biosynthesis, PRPP => histidine (M00026)
Ornithine biosynthesis, glutamate => ornithine (M00028)
De novo purine biosynthesis, PRPP + glutamine => IMP (M00048)
Adenine ribonucleotide biosynthesis, IMP => ADP,ATP (M00049)
Guanine ribonucleotide biosynthesis, IMP => GDP,GTP (M00050)
Pyrimidine ribonucleotide biosynthesis, UMP => UDP/UTP,CDP/CTP (M00052)
Cytochrome c oxidase, cbb3-type (M00156)
Polyamine biosynthesis, arginine => ornithine => putrescine (M00134)
Deoxyribonucleotide biosynthesis, ADP/GDP/CDP/UDP => dATP/dGTP/dCTP/dUTP (M00053)
Methionine salvage pathway (M00034)
Tyrosine biosynthesis, chorismate => arogenate => tyrosine (M00040)
beta-Oxidation, acyl-CoA synthesis (M00086)
CMP-KDO biosynthesis, ribulose-5P => CMP-KDO (M00063)
Tyrosine degradation, tyrosine => homogentisate (M00044)
Histidine degradation, histidine => N-formiminoglutamate => glutamate (M00045)
NADH:quinone oxidoreductase, prokaryotes (M00144)
Succinate dehydrogenase, prokaryotes (M00149)
Citrate cycle, first carbon oxidation, oxaloacetate => 2-oxoglutarate (M00010)
Citrate cycle, second carbon oxidation, 2-oxoglutarate => oxaloacetate (M00011)
Glycolysis, core module involving three-carbon compounds (M00002)
Gluconeogenesis, oxaloacetate => fructose-6P (M00003)
Pentose phosphate pathway (Pentose phosphate cycle) (M00004)
PRPP biosynthesis, ribose-5P => PRPP (M00005)
Pentose phosphate pathway, oxidative phase, glucose-6P => ribulose-5P (M00006)
NAD biosynthesis, aspartate => quinolinate => NAD (M00115)
Ubiquinone biosynthesis, prokaryotes, chorismate (+ polyprenyl-PP) => ubiquinol (M00117)
Glutathione biosynthesis, glutamate => glutathione (M00118)
Pentose phosphate pathway, non-oxidative phase, fructose-6P => ribose-5P (M00007)
Citrate cycle (TCA cycle, Krebs cycle) (M00009)
Proline biosynthesis, glutamate => proline (M00015)
Lysine biosynthesis, succinyl-DAP pathway, aspartate => lysine (M00016)
Threonine biosynthesis, aspartate => homoserine => threonine (M00018)
Coenzyme A biosynthesis, pantothenate => CoA (M00120)
Heme biosynthesis, plants and bacteria, glutamate => heme (M00121)
Cobalamin biosynthesis, cobyrinate a,c-diamide => cobalamin (M00122)
Biotin biosynthesis, pimeloyl-ACP/CoA => biotin (M00123)
Pyridoxal phosphate biosynthesis, erythrose-4P => pyridoxal-P (M00124)
Assimilatory sulfate reduction, sulfate => H2S (M00176)
Purine degradation, xanthine => urea (M00546)
Galactonate degradation, De Ley-Doudoroff pathway, galactonate => glycerate-3P (M00552)
Betaine biosynthesis, choline => betaine (M00555)
Glycine cleavage system (M00621)
Cytochrome o ubiquinol oxidase (M00417)
Anthranilate degradation, anthranilate => catechol (M00637)
Catechol ortho-cleavage, catechol => 3-oxoadipate (M00568)
Isoleucine biosynthesis, threonine => 2-oxobutanoate => isoleucine (M00570)
Pimeloyl-ACP biosynthesis, BioC-BioH pathway, malonyl-ACP => pimeloyl-ACP (M00572)
F-type ATPase, prokaryotes and chloroplasts (M00157)
Leucine biosynthesis, 2-oxoisovalerate => 2-oxoisocaproate (M00432)
Fatty acid biosynthesis, initiation (M00082)
Fatty acid biosynthesis, elongation (M00083)
Pyruvate oxidation, pyruvate => acetyl-CoA (M00307)
beta-Oxidation (M00087)
Phosphatidylethanolamine (PE) biosynthesis, PA => PS => PE (M00093)
Arginine biosynthesis, ornithine => arginine (M00844)
Siroheme biosynthesis, glutamyl-tRNA => siroheme (M00846)
dTDP-L-Rha biosynthesis, Glc-1P => dTDP-L-Rha (M00793)
Arginine succinyltransferase pathway, arginine => glutamate (M00879)
Lipoic acid biosynthesis, plants and bacteria, octanoyl-ACP => dihydrolipoyl-E2/H (M00881)
Molybdenum cofactor biosynthesis, GTP => molybdenum cofactor (M00880)
Pyrimidine deoxyribonucleotide biosynthesis, UDP => dTTP (M00938)
Betaine degradation, bacteria, betaine => pyruvate (M00975)
Proline degradation, proline => glutamate (M00970)
Lysine degradation, bacteria, L-lysine => glutarate => succinate/acetyl-CoA (M00957)
Guanine ribonucleotide degradation, GMP => Urate (M00959)
UDP-GlcNAc biosynthesis, prokaryotes, Fru-6P => UDP-GlcNAc (M00909)
Adenine ribonucleotide degradation, AMP => Urate (M00958)
UDP-MurNAc biosynthesis, Fru-6P => UDP-MurNAc (M00995)
PreQ1 biosynthesis, GTP => 7-Aminomethyl-7-deazaguanine (M00988)
Achromobactin biosynthesis, serine + citrate => achromobactin (M01058)
UDP-QuiNAc biosynthesis, UDP-GlcNAc => UDP-QuiNAc (M01009)
UDP-MurNAc biosynthesis, anhMurNAc => UDP-MurNAc (M00996)
Methylcitrate cycle (M00982)
GDP-Man biosynthesis, Fru-6P => GDP-Man (M01000)
GDP-D-Rha biosynthesis, GDP-Man => GDP-D-Rha (M01018)
GDP-6-deoxy-Tal biosynthesis, GDP-Man => GDP-6-deoxy-Tal (M01019)

Related pathways:
Glycolysis / Gluconeogenesis; Citrate cycle (TCA cycle); Pentose phosphate pathway; Pentose and glucuronate interconversions; Fructose and mannose metabolism; Galactose metabolism; Ascorbate and aldarate metabolism; Fatty acid biosynthesis; Fatty acid degradation; Mycolic acid biosynthesis; Ubiquinone and other terpenoid-quinone biosynthesis; Oxidative phosphorylation; Arginine biosynthesis; Purine metabolism; Pyrimidine metabolism; Alanine, aspartate and glutamate metabolism; Glycine, serine and threonine metabolism; Monobactam biosynthesis; Cysteine and methionine metabolism; Valine, leucine and isoleucine degradation; Valine, leucine and isoleucine biosynthesis; Lysine biosynthesis; Lysine degradation; Arginine and proline metabolism; Carbapenem biosynthesis; Histidine metabolism; Tyrosine metabolism; Phenylalanine metabolism; Chlorocyclohexane and chlorobenzene degradation; Benzoate degradation; Fluorobenzoate degradation; Tryptophan metabolism; Phenylalanine, tyrosine and tryptophan biosynthesis; Novobiocin biosynthesis; beta-Alanine metabolism; Taurine and hypotaurine metabolism; Phosphonate and phosphinate metabolism; Selenocompound metabolism; Cyanoamino acid metabolism; D-Amino acid metabolism; Glutathione metabolism; Starch and sucrose metabolism; Amino sugar and nucleotide sugar metabolism; Streptomycin biosynthesis; Polyketide sugar unit biosynthesis; Acarbose and validamycin biosynthesis; Lipopolysaccharide biosynthesis; O-Antigen nucleotide sugar biosynthesis; Exopolysaccharide biosynthesis; Peptidoglycan biosynthesis; Teichoic acid biosynthesis; Glycerolipid metabolism; Inositol phosphate metabolism; Glycerophospholipid metabolism; alpha-Linolenic acid metabolism; Pyruvate metabolism; Xylene degradation; Toluene degradation; Chloroalkane and chloroalkene degradation; Naphthalene degradation; Aminobenzoate degradation; Glyoxylate and dicarboxylate metabolism; Nitrotoluene degradation; Propanoate metabolism; Styrene degradation; Butanoate metabolism; C5-Branched dibasic acid metabolism; One carbon pool by folate; Methane metabolism; Carbon fixation by Calvin cycle; Other carbon fixation pathways; Thiamine metabolism; Riboflavin metabolism; Vitamin B6 metabolism; Nicotinate and nicotinamide metabolism; Pantothenate and CoA biosynthesis; Biotin metabolism; Lipoic acid metabolism; Folate biosynthesis; Atrazine degradation; Porphyrin metabolism; Terpenoid backbone biosynthesis; Pinene, camphor and geraniol degradation; Nitrogen metabolism; Sulfur metabolism; Caprolactam degradation; Degradation of flavonoids; Biosynthesis of various alkaloids; Biosynthesis of various other secondary metabolites; Biosynthesis of various antibiotics; Biosynthesis of various plant secondary metabolites; Biosynthesis of unsaturated fatty acids; Biosynthesis of siderophore group nonribosomal peptides
